A KEGG organism pathway
Organism: Paenibacillus sp. Cedars (Prokaryotes > Bacteria > Bacilli > Paenibacillus)
Projected from a reference pathway through KEGG orthologs, so not all of it need apply to this organism.
Only part of this genome's gene assignments is listed here.

Genes:
B9D94_27250: long-chain fatty acid--CoA ligase [K01897; EC 6.2.1.3]

This pathway is Quorum sensing - Paenibacillus sp. Cedars.
KEGG pathway pacu02024
Class: Cellular Processes > Cellular community - prokaryotes
